Fatty acid biosynthesis in Bacillus cereus E33L
Subsystem of AGORA2 Bacillus cereus E33L, a genome-scale metabolic model of Bacillus cereus E33L, version 2.01. It holds 3 reactions and 5 genes.

- 3-Hydroxy-OPC4-CoA + NAD+ ⇌ 3-Oxo-OPC4-CoA + H+ + NADH in the cytosol. 3-Hydroxy-OPC4-CoA :NAD+ Oxidoreductase, encoded by WP_049770108.1 or BF28_RS05790 or WP_000486373.1 or BF28_RS02230 or BF28_RS02235.
- 3-Hydroxy-OPC6-CoA + NAD+ ⇌ 3-Oxo-OPC6-CoA + H+ + NADH in the cytosol. 3-Hydroxy-OPC6-CoA:NAD+ Oxidoreductase, encoded by WP_049770108.1 or BF28_RS05790 or WP_000486373.1 or BF28_RS02230 or BF28_RS02235.
- 3-Hydroxy-OPC8-CoA + NAD+ ⇌ 3-Oxo-OPC8-CoA + H+ + NADH in the cytosol. 3-Hydroxy-OPC8-CoA:NAD+ Oxidoreductase, encoded by BF28_RS02230 or BF28_RS02235 or WP_049770108.1 or BF28_RS05790 or WP_000486373.1.

Genes: WP_049770108.1, BF28_RS05790, WP_000486373.1, BF28_RS02230, BF28_RS02235